Pyrimidine metabolism in Pedobacter saltans (strain ATCC 51119 / DSM 12145 / JCM 21818 / LMG 10337 / NBRC 100064 / NCIMB 13643)
Subsystem of Path2Models BMID000000140509, a genome-scale metabolic model of Pedobacter saltans (strain ATCC 51119 / DSM 12145 / JCM 21818 / LMG 10337 / NBRC 100064 / NCIMB 13643). It holds 72 reactions and 68 genes.
The model assigns no subsystems; reactions are grouped by the KEGG pathway of their KEGG reaction, so a group may be only a fragment of its pathway. Arrows are two-way because the pipeline did not curate directions.

1. ATP:UMP phosphotransferase, EC 2.7.4.14, 2.7.4.22, 2.7.4.25, 2.7.4.4
   UDP + ADP <=> ATP + UMP(2-)  (intracellular)
   Genes: Pedsa_3167 or Pedsa_1910 or MetaCyc_GHB2_1940_MONOMER or MetaCyc_GHB2_3228_MONOMER
   KEGG R00158

2. UMP:diphosphate phospho-alpha-D-ribosyltransferase, EC 2.4.2.9
   uracil + 5-phosphoribosyl diphosphate <=> diphosphate(3-) + UMP(2-)  (intracellular)
   Genes: Pedsa_1914 or Pedsa_3210 or Pedsa_3676 or MetaCyc_GHB2_1944_MONOMER or MetaCyc_GHB2_3271_MONOMER
   KEGG R00966

3. Orotidine-5'-phosphate:diphosphate phospho-alpha-D-ribosyl-transferase, EC 2.4.2.10
   orotate + 5-phosphoribosyl diphosphate <=> diphosphate(3-) + orotidine 5'-phosphate(3-)  (intracellular)
   Genes: Pedsa_0214 or MetaCyc_GHB2_216_MONOMER
   KEGG R01870

4. orotidine-5'-phosphate carboxy-lyase (UMP-forming), EC 4.1.1.23
   H(+) + orotidine 5'-phosphate(3-) <=> CO(2) + UMP(2-)  (intracellular)
   Genes: Pedsa_2099 or MetaCyc_GHB2_2131_MONOMER
   KEGG R00965

5. ATP:uridine 5'-phosphotransferase, EC 2.7.1.48
   H(+) + ADP + UMP(2-) <=> uridine + ATP  (intracellular)
   Genes: Pedsa_0407 or MetaCyc_GHB2_417_MONOMER
   KEGG R00964

6. UTP:uridine 5'-phosphotransferase, EC 2.7.1.48
   2 H(+) + UDP + UMP(2-) <=> UTP (3-) + uridine  (intracellular)
   Genes: Pedsa_0407
   KEGG R00967

7. GTP:uridine 5'-phosphotransferase, EC 2.7.1.48
   H(+) + uridine + GTP <=> H(+) + GDP(2-) + UMP(2-)  (intracellular)
   Genes: Pedsa_0407 or MetaCyc_GHB2_417_MONOMER
   KEGG R00968

8. GTP:cytidine 5'-phosphotransferase, EC 2.7.1.-, 2.7.1.48
   H(+) + cytidine + GTP <=> H(+) + GDP(2-) + CMP  (intracellular)
   Genes: Pedsa_0407
   KEGG R00517

9. ITP:uridine 5'-phosphotransferase, EC 2.7.1.48
   2 H(+) + UMP(2-) + IDP <=> uridine + ITP(3-)  (intracellular)
   Genes: Pedsa_0407
   KEGG R00970

10. ITP:cytidine 5'-phosphotransferase, EC 2.7.1.48
   2 H(+) + CMP + IDP <=> cytidine + ITP(3-)  (intracellular)
   Genes: Pedsa_0407
   KEGG R00962

11. ATP:cytidine 5'-phosphotransferase, EC 2.7.1.-, 2.7.1.48, 2.7.1.76
   H(+) + CMP + ADP <=> ATP + cytidine  (intracellular)
   Genes: Pedsa_0407
   KEGG R00513

12. UTP:cytidine 5'-phosphotransferase, EC 2.7.1.48
   2 H(+) + UDP + CMP <=> UTP (3-) + cytidine  (intracellular)
   Genes: Pedsa_0407
   KEGG R00516

13. dATP:cytidine 5'-phosphotransferase, EC 2.7.1.48
   H(+) + CMP + dADP <=> dATP + cytidine  (intracellular)
   Genes: Pedsa_0407
   KEGG R01548

14. dGTP:cytidine 5'-phosphotransferase, EC 2.7.1.48
   2 H(+) + CMP + dGDP <=> cytidine + dGTP(3-)  (intracellular)
   Genes: Pedsa_0407
   KEGG R02091

15. dTTP:cytidine 5'-phosphotransferase, EC 2.7.1.48
   2 H(+) + dTDP + CMP <=> cytidine + dTTP(3-)  (intracellular)
   Genes: Pedsa_0407
   KEGG R02096

16. dCTP:cytidine 5'-phosphotransferase, EC 2.7.1.48
   2 H(+) + CMP + dCDP <=> cytidine + dCTP(3-)  (intracellular)
   Genes: Pedsa_0407
   KEGG R02371

17. dUTP:cytidine 5'-phosphotransferase, EC 2.7.1.48
   2 H(+) + CMP + dUDP <=> cytidine + dUTP(3-)  (intracellular)
   Genes: Pedsa_0407
   KEGG R02372

18. Cytidine-5'-monophosphate phosphohydrolase, EC 3.1.3.1, 3.1.3.2, 3.1.3.5
   H2O + CMP <=> cytidine + phosphate  (intracellular)
   Genes: Pedsa_0276 or Pedsa_3665
   KEGG R00511

19. Cytidine aminohydrolase, EC 3.5.4.5
   H(+) + H2O + cytidine <=> NH4(+) + uridine  (intracellular)
   KEGG R01878

20. CTP aminohydrolase, EC 3.5.4.13
   H(+) + H2O + CTP(3-) <=> UTP (3-) + NH4(+)  (intracellular)
   Genes: Pedsa_3586
   KEGG R00568

21. UTP:ammonia ligase (ADP-forming), EC 6.3.4.2
   2 H(+) + CTP(3-) + ADP + phosphate <=> UTP (3-) + NH4(+) + ATP  (intracellular)
   Genes: Pedsa_1068
   KEGG R00571

22. dCTP aminohydrolase, EC 3.5.4.13, 3.5.4.14
   H(+) + H2O + dCTP(3-) <=> NH4(+) + dUTP(3-)  (intracellular)
   Genes: Pedsa_3586 or MetaCyc_GHB2_3651_MONOMER
   KEGG R02325

23. dUTP:uridine 5'-phosphotransferase, EC 2.7.1.48
   2 H(+) + dUDP + UMP(2-) <=> uridine + dUTP(3-)  (intracellular)
   Genes: Pedsa_0407
   KEGG R02332

24. dUTP nucleotidohydrolase, EC 3.6.1.19, 3.6.1.23
   H2O + dUTP(3-) <=> H(+) + diphosphate(3-) + dUMP  (intracellular)
   Genes: Pedsa_3267 or Pedsa_2109 or Pedsa_3438 or MetaCyc_GHB2_3328_MONOMER
   KEGG R02100

25. dCMP aminohydrolase, EC 3.5.4.12, 3.5.4.14
   H(+) + H2O + dCMP(2-) <=> NH4(+) + dUMP  (intracellular)
   Genes: Pedsa_1940
   KEGG R01663

26. ATP:deoxyuridine 5'-phosphotransferase, EC 2.7.1.21, 2.7.1.76
   H(+) + dUMP + ADP <=> ATP + 2'-deoxyuridine  (intracellular)
   Genes: Pedsa_0038 or MetaCyc_GHB2_38_MONOMER
   KEGG R02099

27. deoxyuridine:orthophosphate 2-deoxy-D-ribosyltransferase, EC 2.4.2.1, 2.4.2.2, 2.4.2.23, 2.4.2.4
   2'-deoxyuridine + phosphate <=> uracil + 2-deoxy-alpha-D-ribose 1-phosphate(2-)  (intracellular)
   Genes: Pedsa_1335
   KEGG R02484

28. thymidine:phosphate deoxy-alpha-D-ribosyltransferase, EC 2.4.2.2, 2.4.2.4
   thymidine + phosphate <=> thymine + 2-deoxy-alpha-D-ribose 1-phosphate(2-)  (intracellular)
   KEGG R01570

29. Uridine:phosphate alpha-D-ribosyltransferase, EC 2.4.2.2, 2.4.2.3
   uridine + phosphate <=> uracil + alpha-D-ribose 1-phosphate(2-)  (intracellular)
   Genes: Pedsa_0903
   KEGG R01876

30. uracil hydro-lyase (adding D-ribose 5-phosphate;pseudouridine-5'-phosphate-forming), EC 3.2.-.-, 4.2.1.70
   H2O + pseudouridine 5'-phosphate(2-) <=> uracil + D-ribose 5-phosphate  (intracellular)
   Genes: MetaCyc_GHB2_251_MONOMER
   KEGG R01055

31. Cytosine aminohydrolase, EC 3.5.4.1
   H(+) + H2O + cytosine <=> NH4(+) + uracil  (intracellular)
   KEGG R00974

32. Deoxycytidine aminohydrolase, EC 3.5.4.14, 3.5.4.5
   H(+) + H2O + 2'-deoxycytidine <=> NH4(+) + 2'-deoxyuridine  (intracellular)
   KEGG R02485

33. 5,10-Methylenetetrahydrofolate:dUMP C-methyltransferase, EC 2.1.1.45
   (6R)-5,10-methylenetetrahydrofolate + dUMP <=> dTMP + dihydrofolate(2-)  (intracellular)
   Genes: Pedsa_2043 or MetaCyc_GHB2_2074_MONOMER
   KEGG R02101

34. Thymidylate 5'-phosphohydrolase, EC 3.1.3.35, 3.1.3.5
   H2O + dTMP <=> thymidine + phosphate  (intracellular)
   Genes: Pedsa_0276 or Pedsa_3665
   KEGG R01569

35. ATP:thymidine 5'-phosphotransferase, EC 2.7.1.21
   H(+) + dTMP + ADP <=> ATP + thymidine  (intracellular)
   Genes: Pedsa_0038 or MetaCyc_GHB2_38_MONOMER
   KEGG R01567

36. ATP:dTMP phosphotransferase, EC 2.7.4.12, 2.7.4.9
   dTDP + ADP <=> dTMP + ATP  (intracellular)
   KEGG R02094

37. UTP:RNA uridylyltransferase, EC 2.7.7.48, 2.7.7.52, 2.7.7.6
   diphosphate(3-) + A 3'-phosphopolynucleotide <=> UTP (3-) + A 3'-phosphopolynucleotide  (intracellular)
   Genes: Pedsa_2121 or Pedsa_2263 or Pedsa_2264
   KEGG R00443

38. polyribonucleotide:phosphate uridylyltransferase, EC 2.7.7.8
   UDP + A 3'-phosphopolynucleotide <=> A 3'-phosphopolynucleotide + phosphate  (intracellular)
   Genes: Pedsa_1065
   KEGG R00438

39. CTP:RNA cytidylyltransferase (DNA-directed), EC 2.7.7.48, 2.7.7.6
   A 3'-phosphopolynucleotide + CTP(3-) <=> diphosphate(3-) + A 3'-phosphopolynucleotide  (intracellular)
   Genes: Pedsa_2121 or Pedsa_2263 or Pedsa_2264
   KEGG R00442

40. polyribonucleotide:phosphate cytidylyltransferase, EC 2.7.7.8
   CDP + A 3'-phosphopolynucleotide <=> A 3'-phosphopolynucleotide + phosphate  (intracellular)
   Genes: Pedsa_1065
   KEGG R00440

41. Deoxycytidine triphosphate:DNA deoxynucleotidyltransferase (DNA-directed), EC 2.7.7.7
   diphosphate(3-) + DNA <=> dCTP(3-) + DNA  (intracellular)
   Genes: Pedsa_0165 or Pedsa_1185 or Pedsa_1208 or Pedsa_1501 or Pedsa_2295 or Pedsa_2830 or Pedsa_3085 or Pedsa_3774
   KEGG R00377

42. dCTP:uridine 5'-phosphotransferase, EC 2.7.1.48
   2 H(+) + dCDP + UMP(2-) <=> uridine + dCTP(3-)  (intracellular)
   Genes: Pedsa_0407
   KEGG R02327

43. ATP:dCDP phosphotransferase, EC 2.7.4.6
   H(+) + ATP + dCDP <=> dCTP(3-) + ADP  (intracellular)
   Genes: Pedsa_3605 or MetaCyc_GHB2_3670_MONOMER
   KEGG R02326

44. dATP:uridine 5'-phosphotransferase, EC 2.7.1.48
   H(+) + dADP + UMP(2-) <=> dATP + uridine  (intracellular)
   Genes: Pedsa_0407
   KEGG R01549

45. dGTP:uridine 5'-phosphotransferase, EC 2.7.1.48
   2 H(+) + dGDP + UMP(2-) <=> uridine + dGTP(3-)  (intracellular)
   Genes: Pedsa_0407
   KEGG R01880

46. dTTP:uridine 5'-phosphotransferase, EC 2.7.1.48
   2 H(+) + dTDP + UMP(2-) <=> uridine + dTTP(3-)  (intracellular)
   Genes: Pedsa_0407
   KEGG R02097

47. deoxythymidine triphosphate:DNA deoxynucleotidyltransferase (DNA-directed), EC 2.7.7.7
   diphosphate(3-) + DNA <=> dTTP(3-) + DNA  (intracellular)
   Genes: Pedsa_0165 or Pedsa_1185 or Pedsa_1208 or Pedsa_1501 or Pedsa_2295 or Pedsa_2830 or Pedsa_3085 or Pedsa_3774
   KEGG R00378

48. ATP:dTDP phosphotransferase, EC 2.7.4.6
   H(+) + dTDP + ATP <=> dTTP(3-) + ADP  (intracellular)
   Genes: Pedsa_3605 or MetaCyc_GHB2_3670_MONOMER
   KEGG R02093

49. Uridine 5'-monophosphate phosphohydrolase, EC 3.1.3.1, 3.1.3.2, 3.1.3.25, 3.1.3.31, 3.1.3.5, 3.1.4.16
   H2O + UMP(2-) <=> uridine + phosphate  (intracellular)
   Genes: Pedsa_0276 or Pedsa_3665
   KEGG R00963

50. Uridine triphosphate pyrophosphohydrolase, EC 3.1.3.31, 3.1.4.1, 3.6.1.19, 3.6.1.23, 3.6.1.8, 3.6.1.9
   H(+) + diphosphate(3-) + UMP(2-) <=> UTP (3-) + H2O  (intracellular)
   Genes: Pedsa_2109 or Pedsa_3438
   KEGG R00662

51. ATP:UDP phosphotransferase, EC 2.7.4.6
   H(+) + UDP + ATP <=> UTP (3-) + ADP  (intracellular)
   Genes: Pedsa_3605
   KEGG R00156

52. UTP:L-glutamine amido-ligase (ADP-forming), EC 6.3.4.2
   2 H(+) + CTP(3-) + ADP + L-glutamate + phosphate <=> UTP (3-) + H2O + ATP + L-glutamine zwitterion  (intracellular)
   Genes: Pedsa_1068 or MetaCyc_GHB2_1091_MONOMER
   KEGG R00573

53. hydrogen-carbonate:L-glutamine amido-ligase (ADP-forming, carbamate-phosphorylating), EC 6.3.5.5
   H2O + 2 ATP + L-glutamine zwitterion + bicarbonate <=> 2 H(+) + carbamoyl phosphate(2-) + 2 ADP + L-glutamate + phosphate  (intracellular)
   Genes: Pedsa_3133 or Pedsa_3596 or MetaCyc_GHB2_3193_MONOMER or MetaCyc_GHB2_3661_MONOMER
   KEGG R00575

54. carbamoyl-phosphate:L-aspartate carbamoyltransferase, EC 2.1.3.2
   H(+) + N-carbamoyl-L-aspartate(2-) + phosphate <=> carbamoyl phosphate(2-) + L-aspartate(1-)  (intracellular)
   Genes: Pedsa_1915 or MetaCyc_GHB2_1945_MONOMER
   KEGG R01397

55. UTP phosphohydrolase, EC 3.1.3.31, 3.1.3.8, 3.6.1.15, 3.6.1.28, 3.6.1.3, 3.6.1.39, 3.6.1.5, 3.6.1.6, 3.6.1.9, 3.6.3.44, 3.6.4.1, 3.6.4.12, 3.6.4.13, 3.6.4.2, 3.6.4.8, 3.6.4.9
   H(+) + H(+) + UDP + phosphate <=> UTP (3-) + H2O  (intracellular)
   KEGG R00159

56. ATP:dUDP phosphotransferase, EC 2.7.4.6
   H(+) + ATP + dUDP <=> dUTP(3-) + ADP  (intracellular)
   Genes: Pedsa_3605 or MetaCyc_GHB2_3670_MONOMER
   KEGG R02331

57. UDP phosphohydrolase, EC 3.1.3.31, 3.6.1.15, 3.6.1.22, 3.6.1.42, 3.6.1.5, 3.6.1.6, 3.6.1.9, 3.6.4.9
   UDP + H2O <=> H(+) + UMP(2-) + phosphate  (intracellular)
   KEGG R00155

58. (S)-dihydroorotate:fumarate oxidoreductase, EC 1.3.98.1
   orotate + succinate(2-) <=> (S)-dihydroorotate + fumarate(2-)  (intracellular)
   Genes: Pedsa_1489 or MetaCyc_GHB2_1518_MONOMER
   KEGG R01867

59. (S)-dihydroorotate amidohydrolase, EC 3.5.2.3
   H2O + (S)-dihydroorotate <=> H(+) + N-carbamoyl-L-aspartate(2-)  (intracellular)
   Genes: Pedsa_0607 or Pedsa_1710 or MetaCyc_GHB2_619_MONOMER
   KEGG R01993

60. (S)-dihydroorotate:quinone oxidoreductase, EC 1.3.5.2
   orotate + a quinol <=> a quinone + (S)-dihydroorotate  (intracellular)
   Genes: Pedsa_1489
   KEGG R01868

61. (S)-dihydroorotate:NAD+ oxidoreductase, EC 1.3.1.14, 1.3.3.2, 1.3.99.11
   H(+) + NADH(2-) + orotate <=> (S)-dihydroorotate + NAD(+)  (intracellular)
   Genes: Pedsa_1489
   KEGG R01869

62. ATP:pseudouridine 5'-phosphotransferase, EC 2.7.1.83
   H(+) + pseudouridine 5'-phosphate(2-) + ADP <=> ATP + pseudouridine  (intracellular)
   KEGG R03315

63. 2'-Deoxyuridine 5'-diphosphate:oxidized-thioredoxin 2'-oxidoreductase, EC 1.17.4.1
   thioredoxin + UDP <=> thioredoxin disulfide + H2O + dUDP  (intracellular)
   Genes: Pedsa_1249 or Pedsa_1250 or Pedsa_1494 or MetaCyc_GHB2_1273_MONOMER or MetaCyc_GHB2_1274_MONOMER or MetaCyc_GHB2_1523_MONOMER
   KEGG R02018

64. NADPH:oxidized-thioredoxin oxidoreductase, EC 1.6.4.5, 1.8.1.9
   H(+) + thioredoxin disulfide + NADPH <=> thioredoxin + NADP(+)  (intracellular)
   Genes: Pedsa_0115 or Pedsa_0184 or Pedsa_1488 or MetaCyc_GHB2_1517_MONOMER
   KEGG R02016

65. 2'-Deoxycytidine diphosphate:oxidized-thioredoxin 2'-oxidoreductase, EC 1.17.4.1
   thioredoxin + CDP <=> thioredoxin disulfide + H2O + dCDP  (intracellular)
   Genes: Pedsa_1249 or Pedsa_1250 or Pedsa_1494 or MetaCyc_GHB2_1273_MONOMER or MetaCyc_GHB2_1274_MONOMER
   KEGG R02024

66. ATP:dCMP phosphotransferase, EC 2.7.4.14, 2.7.4.25, 2.7.4.-
   dCDP + ADP <=> dCMP(2-) + ATP  (intracellular)
   Genes: Pedsa_1910 or MetaCyc_GHB2_1940_MONOMER
   KEGG R01665

67. 2'-Deoxycytidine 5'-monophosphate phosphohydrolase, EC 3.1.3.-, 3.1.3.5
   H2O + dCMP(2-) <=> 2'-deoxycytidine + phosphate  (intracellular)
   Genes: Pedsa_0276 or Pedsa_3665
   KEGG R01664

68. dCDP nucleotidohydrolase, EC 3.6.1.12, 3.6.1.15, 3.6.1.19, 3.6.1.6, 3.6.1.9
   H2O + dCDP <=> H(+) + dCMP(2-) + phosphate  (intracellular)
   Genes: Pedsa_1910
   KEGG R01667

69. ATP:CDP phosphotransferase, EC 2.7.4.3, 2.7.4.6
   H(+) + CDP + ATP <=> CTP(3-) + ADP  (intracellular)
   Genes: Pedsa_3605 or MetaCyc_GHB2_3670_MONOMER
   KEGG R00570

70. CTP phosphohydrolase, EC 3.1.3.2, 3.1.3.8, 3.1.4.16, 3.1.4.37, 3.6.1.15, 3.6.1.28, 3.6.1.3, 3.6.1.5, 3.6.1.6, 3.6.1.9, 3.6.3.44, 3.6.4.1, 3.6.4.12, 3.6.4.13, 3.6.4.2, 3.6.4.8, 3.6.4.9
   H2O + CTP(3-) <=> H(+) + CDP + phosphate  (intracellular)
   KEGG R00569

71. ATP:CMP phosphotransferase, EC 2.7.4.14, 2.7.4.25, 2.7.4.3
   CDP + ADP <=> ATP + CMP  (intracellular)
   Genes: Pedsa_1910 or MetaCyc_GHB2_1940_MONOMER
   KEGG R00512

72. CDP phosphohydrolase, EC 3.1.3.2, 3.1.3.31, 3.1.4.16, 3.1.4.37, 3.6.1.15, 3.6.1.5, 3.6.1.6, 3.6.1.9, 3.6.4.9
   H2O + CDP <=> H(+) + CMP + phosphate  (intracellular)
   KEGG R00514